Lactobacillus acidophilus 30SC (Tjmoutinho/Lactobacillus): Pyrimidine metabolism
Organism: Lactobacillus acidophilus 30SC
36 reactions and 35 genes.
The model file names no subsystems; reactions are grouped by the subsystem or pathway that their identifiers have in BiGG, VMH, KEGG or MetaCyc, so a group may be only a fragment of its pathway.

1. ATP:CMP phosphotransferase (rxn00364_c), EC 2.7.4.14, 2.7.4.25
   ATP + CMP + H+ <-> ADP + CDP  (cytosol)
   Genes: 891391_._3_._peg_._963

2. 2'-Deoxycytidine diphosphate:oxidized-thioredoxin 2'-oxidoreductase (rxn06076_c), EC 1.17.4.1
   CDP + trdrd -> H2O + dCDP + trdox  (cytosol)
   Genes: 891391_._3_._peg_._1863

3. ATP:dCMP phosphotransferase (rxn01219_c), EC 2.7.4.14, 2.7.4.25
   ATP + H+ + dCMP <-> ADP + dCDP  (cytosol)
   Genes: 891391_._3_._peg_._963

4. NADPH:oxidized-thioredoxin oxidoreductase (rxn05289_c), EC 1.6.4.5, 1.8.1.9
   NADPH + H+ + trdox <-> NADP + trdrd  (cytosol)
   Genes: 891391_._3_._peg_._450 or 891391_._3_._peg_._671

5. 2'-Deoxyuridine 5'-triphosphate:oxydized-thioredoxin 2'-oxidoreductase (rxn05235_c), EC 1.17.4.2
   CTP + trdrd -> H2O + dCTP + trdox  (cytosol)
   Genes: 891391_._3_._peg_._152

6. 2'-Deoxyuridine 5'-triphosphate:oxydized-thioredoxin 2'-oxidoreductase (rxn05236_c), EC 1.17.4.2
   UTP + trdrd -> H2O + dUTP + trdox  (cytosol)
   Genes: 891391_._3_._peg_._152

7. dUTP nucleotidohydrolase (rxn01519_c), EC 3.6.1.19, 3.6.1.23
   H2O + dUTP -> PPi + 2 H+ + dUMP  (cytosol)
   Genes: 891391_._3_._peg_._340

8. ATP:deoxyuridine 5'-phosphotransferase (rxn01518_c), EC 2.7.1.21
   ATP + Deoxyuridine <-> ADP + H+ + dUMP  (cytosol)
   Genes: 891391_._3_._peg_._748

9. ATP:dUMP phosphotransferase (rxn01517_c), EC 2.7.4.4, 2.7.4.9
   ATP + H+ + dUMP <-> ADP + dUDP  (cytosol)
   Genes: 891391_._3_._peg_._1454

10. 5,10-Methylenetetrahydrofolate:dUMP C-methyltransferase (rxn01520_c), EC 2.1.1.45
   5-10-Methylenetetrahydrofolate + dUMP -> dTMP + Dihydrofolate  (cytosol)
   Genes: 891391_._3_._peg_._895

11. ATP:thymidine 5'-phosphotransferase (rxn01143_c), EC 2.7.1.21
   ATP + Thymidine <-> ADP + H+ + dTMP  (cytosol)
   Genes: 891391_._3_._peg_._748

12. ATP:dTMP phosphotransferase (rxn01513_c), EC 2.7.4.12, 2.7.4.13, 2.7.4.9
   ATP + H+ + dTMP <-> ADP + dTDP  (cytosol)
   Genes: 891391_._3_._peg_._377

13. 2'-Deoxyuridine 5'-diphosphate:oxidized-thioredoxin 2'-oxidoreductase (rxn06075_c), EC 1.17.4.1
   UDP + trdrd -> H2O + dUDP + trdox  (cytosol)
   Genes: 891391_._3_._peg_._1863

14. dCMP aminohydrolase (rxn01217_c), EC 3.5.4.12
   H2O + H+ + dCMP -> NH3 + dUMP  (cytosol)
   Genes: 891391_._3_._peg_._204

15. Orotidine-5'-phosphate:diphosphate phospho-alpha-D-ribosyl-transferase (rxn01362_c), EC 2.4.2.10
   PRPP + Orotate -> PPi + H+ + Orotidylic acid  (cytosol)
   Genes: 891391_._3_._peg_._1519 or 891391_._3_._peg_._1659

16. orotidine-5'-phosphate carboxy-lyase (UMP-forming) (rxn00710_c), EC 4.1.1.23
   H+ + Orotidylic acid -> CO2 + UMP  (cytosol)
   Genes: 891391_._3_._peg_._1518

17. GTP:uridine 5'-phosphotransferase (rxn00713_c), EC 2.7.1.48
   GTP + Uridine <-> GDP + H+ + UMP  (cytosol)
   Genes: 891391_._3_._peg_._580

18. ATP:UMP phosphotransferase (rxn00119_c), EC 2.7.4.14, 2.7.4.22, 2.7.4.4
   ATP + H+ + UMP <-> ADP + UDP  (cytosol)
   Genes: 891391_._3_._peg_._304 or 891391_._3_._peg_._1454

19. ATP:uridine 5'-phosphotransferase (rxn00709_c), EC 2.7.1.48
   ATP + Uridine <-> ADP + H+ + UMP  (cytosol)
   Genes: 891391_._3_._peg_._580

20. ITP:uridine 5'-phosphotransferase (rxn00715_c), EC 2.7.1.48
   ITP + Uridine <-> H+ + IDP + UMP  (cytosol)
   Genes: 891391_._3_._peg_._580

21. ITP:cytidine 5'-phosphotransferase (rxn00707_c), EC 2.7.1.48
   ITP + Cytidine <-> CMP + H+ + IDP  (cytosol)
   Genes: 891391_._3_._peg_._963

22. (S)-Dihydroorotate amidohydrolase (rxn01465_c), EC 3.5.2.3
   H2O + S-Dihydroorotate <-> H+ + N-Carbamoyl-L-aspartate  (cytosol)
   Genes: 891391_._3_._peg_._1514

23. GTP:cytidine 5'-phosphotransferase (rxn00369_c), EC 2.7.1.-, 2.7.1.48
   GTP + Cytidine <-> GDP + CMP + H+  (cytosol)
   Genes: 891391_._3_._peg_._580

24. 2',3'-Cyclic CMP 3'-nucleotidohydrolase (rxn02762_c), EC 3.1.4.16
   H2O + 2',3'-Cyclic CMP -> H+ + 3'-CMP  (cytosol)
   Genes: 891391_._3_._peg_._950

25. 2',3'-Cyclic UMP 3'-nucleotidohydrolase (rxn02522_c), EC 3.1.4.16
   H2O + 2',3'-Cyclic UMP -> H+ + 3'-UMP  (cytosol)
   Genes: 891391_._3_._peg_._950

26. UTP:L-glutamine amido-ligase (ADP-forming) (rxn00412_c), EC 6.3.4.2
   H2O + ATP + L-Glutamine + UTP -> ADP + Phosphate + L-Glutamate + CTP + 2 H+  (cytosol)
   Genes: 891391_._3_._peg_._225

27. UTP:ammonia ligase(ADP-forming) (rxn00410_c), EC 6.3.4.2
   ATP + NH3 + UTP <-> ADP + Phosphate + CTP + 2 H+  (cytosol)
   Genes: 891391_._3_._peg_._225

28. hydrogen-carbonate:L-glutamine amido-ligase (ADP-forming, carbamate-phosphorylating) (rxn00414_c), EC 6.3.5.5
   H2O + 2 ATP + L-Glutamine + H2CO3 -> 2 ADP + Phosphate + L-Glutamate + 2 H+ + Carbamoylphosphate  (cytosol)
   Genes: (891391_._3_._peg_._1210 or 891391_._3_._peg_._1512) and (891391_._3_._peg_._1211 or 891391_._3_._peg_._1513)

29. Carbamoyl-phosphate:L-aspartate carbamoyltransferase (rxn01018_c), EC 2.1.3.2
   L-Aspartate + Carbamoylphosphate -> Phosphate + H+ + N-Carbamoyl-L-aspartate  (cytosol)
   Genes: 891391_._3_._peg_._1515

30. ATP:cytidine 5'-phosphotransferase (rxn00365_c), EC 2.7.1.-, 2.7.1.213, 2.7.1.48
   ATP + Cytidine <-> ADP + CMP + H+  (cytosol)
   Genes: 891391_._3_._peg_._580

31. UTP:cytidine 5'-phosphotransferase (rxn00368_c), EC 2.7.1.48
   UTP + Cytidine <-> UDP + CMP + H+  (cytosol)
   Genes: 891391_._3_._peg_._580

32. Deoxycytidine aminohydrolase (rxn01800_c), EC 3.5.4.14, 3.5.4.5
   H2O + H+ + Deoxycytidine -> NH3 + Deoxyuridine  (cytosol)
   Genes: 891391_._3_._peg_._1462

33. Cytidine aminohydrolase (rxn01368_c), EC 3.5.4.5
   H2O + H+ + Cytidine -> NH3 + Uridine  (cytosol)
   Genes: 891391_._3_._peg_._1462

34. Uridine:phosphate alpha-D-ribosyltransferase (rxn01366_c), EC 2.4.2.2, 2.4.2.3
   Phosphate + Uridine <-> Uracil + Ribose 1-phosphate  (cytosol)
   Genes: 891391_._3_._peg_._1065 or 891391_._3_._peg_._1067 or 891391_._3_._peg_._1138 or 891391_._3_._peg_._1181

35. uracil hydro-lyase (adding D-ribose 5-phosphate;pseudouridine-5'-phosphate-forming) (rxn00776_c), EC 3.2.-.-, 4.2.1.70
   Uracil + ribose-5-phosphate -> H2O + Pseudouridine 5'-phosphate  (cytosol)
   Genes: 891391_._3_._peg_._1212 and 891391_._3_._peg_._779 and 891391_._3_._peg_._960

36. UMP:diphosphate phospho-alpha-D-ribosyltransferase (rxn00711_c), EC 2.4.2.9
   Uracil + PRPP -> PPi + H+ + UMP  (cytosol)
   Genes: (891391_._3_._peg_._1516 or 891391_._3_._peg_._565) and 891391_._3_._peg_._752

Genes: 891391_._3_._peg_._963, 891391_._3_._peg_._152, 891391_._3_._peg_._1518, 891391_._3_._peg_._204, 891391_._3_._peg_._1519, 891391_._3_._peg_._1659, 891391_._3_._peg_._1514, 891391_._3_._peg_._580, 891391_._3_._peg_._950, 891391_._3_._peg_._748, 891391_._3_._peg_._1212, 891391_._3_._peg_._779, 891391_._3_._peg_._960, 891391_._3_._peg_._1516, 891391_._3_._peg_._565, 891391_._3_._peg_._752, 891391_._3_._peg_._225, 891391_._3_._peg_._1515, 891391_._3_._peg_._1210, 891391_._3_._peg_._1512, 891391_._3_._peg_._1211, 891391_._3_._peg_._1513, 891391_._3_._peg_._1065, 891391_._3_._peg_._1067, 891391_._3_._peg_._1138, 891391_._3_._peg_._1181, 891391_._3_._peg_._1454, 891391_._3_._peg_._1462, 891391_._3_._peg_._1863, 891391_._3_._peg_._304, 891391_._3_._peg_._340, 891391_._3_._peg_._377, 891391_._3_._peg_._450, 891391_._3_._peg_._671, 891391_._3_._peg_._895